# Cardiolipin Biosynthesis CL(a-13:0/a-15:0/18:2(9Z,11Z)/i-13:0) (SMP0043974, PW044878)

Organism: Homo sapiens
Category: Disease

## Summary
Cardiolipin (CL) is an important component of the inner mitochondrial membrane where it constitutes about 20% of the total lipid composition. It is essential for the optimal function of numerous enzymes that are involved in mitochondrial energy metabolism. (Wikipedia) Cardiolipin biosynthesis occurs mainly in the mitochondria, but there also exists an alternative synthesis route for CDP-diacylglycerol that takes place in the endoplasmic reticulum. This second route may supplement this pathway. All membrane-localized enzymes are coloured dark green in the image. First, dihydroxyacetone phosphate (or glycerone phosphate) from glycolysis is used by the cytosolic enzyme glycerol-3-phosphate dehydrogenase [NAD(+)] to synthesize sn-glycerol 3-phosphate. Second, the mitochondrial outer membrane enzyme glycerol-3-phosphate acyltransferase esterifies an acyl-group to the sn-1 position of sn-glycerol 3-phosphate to form 1-acyl-sn-glycerol 3-phosphate (lysophosphatidic acid or LPA). Third, the enzyme 1-acyl-sn-glycerol-3-phosphate acyltransferase converts LPA into phosphatidic acid (PA or 1,2-diacyl-sn-glycerol 3-phosphate) by esterifying an acyl-group to the sn-2 position of the glycerol backbone. PA is then transferred to the inner mitochondrial membrane to continue cardiolipin synthesis. Fourth, magnesium-dependent phosphatidate cytidylyltransferase catalyzes the conversion of PA into CDP-diacylglycerol. Fifth, CDP-diacylglycerol--glycerol-3-phosphate 3-phosphatidyltransferase synthesizes phosphatidylglycerophosphate (PGP). Sixth, phosphatidylglycerophosphatase and protein-tyrosine phosphatase dephosphorylates PGP to form phosphatidylglycerol (PG). Last, cardiolipin synthase catalyzes the synthesis of cardiolipin by transferring a phosphatidyl group from a second CDP-diacylglycerol to PG. It requires a divalent metal cation cofactor. Newly synthesized cardiolipins undergo remodeling, a process carried out by the enzyme tafazzin. A mutated tafazzin gene disrupts this post-synthetic remodeling and causes Barth syndrome (BTHS), an X-linked human disease (PMID: 16973164). BTHS patients seem to lack acyl specificity and consequently, many potential cardiolipin species can exist (PMID: 16226238).

## Steps
1. NADH + Dihydroxyacetone phosphate + Hydrogen Ion => NAD + Glycerol 3-phosphate; catalysed by Glycerol-3-phosphate dehydrogenase [NAD(+)], cytoplasmic (GPD1)
2. Anteisotridecanoyl-CoA + Glycerol 3-phosphate => Coenzyme A + LPA(a-13:0/0:0); catalysed by Glycerol-3-phosphate acyltransferase 1, mitochondrial (GPAM)
3. Anteisopentadecanoyl-CoA + LPA(a-13:0/0:0) => Coenzyme A + PA(a-13:0/a-15:0); catalysed by 1-acyl-sn-glycerol-3-phosphate acyltransferase epsilon (AGPAT5)
4. Cytidine triphosphate + PA(a-13:0/a-15:0) => CDP-DG(a-13:0/a-15:0) + Pyrophosphate; catalysed by Phosphatidate cytidylyltransferase 2 (CDS2); EC 2.7.7.41
5. CDP-DG(a-13:0/a-15:0) + Glycerol 3-phosphate => Cytidine monophosphate + PGP(a-13:0/a-15:0); catalysed by CDP-diacylglycerol--glycerol-3-phosphate 3-phosphatidyltransferase, mitochondrial (PGS1); EC 2.7.8.5
6. Water + PGP(a-13:0/a-15:0) => PG(a-13:0/a-15:0) + Phosphate; catalysed by Phosphatidylglycerophosphatase and protein-tyrosine phosphatase 1 (PTPMT1)
7. PG(a-13:0/a-15:0) + CDP-DG(18:2(9Z,11Z)/i-13:0) => CL(a-13:0/a-15:0/18:2(9Z,11Z)/i-13:0) + Cytidine monophosphate; catalysed by Cardiolipin synthase (CRLS1)

## Linked pathways
Glycolysis via Dihydroxyacetone phosphate

## Proteins
Phosphatidate cytidylyltransferase 2 (CDS2, O95674); Cardiolipin synthase (CRLS1, Q9UJA2); CDP-diacylglycerol--glycerol-3-phosphate 3-phosphatidyltransferase, mitochondrial (PGS1, Q32NB8); Glycerol-3-phosphate acyltransferase 1, mitochondrial (GPAM, Q9HCL2); Glycerol-3-phosphate dehydrogenase [NAD(+)], cytoplasmic (GPD1, P21695); Phosphatidylglycerophosphatase and protein-tyrosine phosphatase 1 (PTPMT1, Q8WUK0); 1-acyl-sn-glycerol-3-phosphate acyltransferase epsilon (AGPAT5, Q9NUQ2)

## Metabolites
Anteisopentadecanoyl-CoA; Anteisotridecanoyl-CoA; CDP-DG(18:2(9Z,11Z)/i-13:0); CDP-DG(a-13:0/a-15:0); CL(a-13:0/a-15:0/18:2(9Z,11Z)/i-13:0); Coenzyme A; Cytidine monophosphate; Cytidine triphosphate; Dihydroxyacetone phosphate; Glycerol 3-phosphate; Hydrogen Ion; LPA(a-13:0/0:0); NAD; NADH; PA(a-13:0/a-15:0); PG(a-13:0/a-15:0); PGP(a-13:0/a-15:0); Phosphate; Pyrophosphate; Water

## References
PMID 16678169, PMID 21173190, PMID 22409430, PMID 18238778, PMID 16460752, PMID 24549054, PMID 7772607, PMID 14702039, PMID 17974005